16bestgem Phytophthora infestans: icosapentaenoate biosynthesis V (8-desaturase, lower eukaryotes)
Organism: Phytophthora infestans
4 reactions and 15 genes.

1. RXN-13441
   malonyl-CoA + α-linolenoyl-CoA + H+ → (11Z,14Z,17Z)-3-oxoicosatrienoyl-CoA + CoA + CO2  (cytosol)
   Genes: (PITG_16761T0 and PITG_16760T0 and PITG_13178T0 and PITG_13177T0) or (PITG_06910T0) or (PITG_01358T0) or (PITG_01411T0) or (PITG_16761T0 and PITG_16760T0 and PITG_13177T0) or (PITG_13178T0)

2. RXN-12994
   H+ + (11Z,14Z,17Z)-3-oxoicosatrienoyl-CoA + NAD(P)H → (3R,11Z,14Z,17Z)-3-hydroxyicosatrienoyl-CoA + NAD(P)+  (cytosol)
   Genes: (PITG_00127T0) or (PITG_02348T0 and PITG_02369T0) or (PITG_02348T0)

3. RXN-13001
   (3R,11Z,14Z,17Z)-3-hydroxyicosatrienoyl-CoA → (2E,11Z,14Z,17Z)-icosatetraenoyl-CoA + H2O  (cytosol)
   Genes: PITG_14831T0

4. RXN-12997
   (2E,11Z,14Z,17Z)-icosatetraenoyl-CoA + NADH + H+ → (11Z,14Z,17Z)-icosatrienoyl-CoA + NAD+  (cytosol)
   Genes: (PITG_07839T0) or (PITG_04333T0) or (PITG_18475T0) or (PITG_04335T0)